Lactobacillus sharpeae JCM 1186 = DSM 20505 (Tjmoutinho/Lactobacillus): Amino sugar and nucleotide sugar metabolism
Organism: Lacticaseibacillus sharpeae JCM 1186 = DSM 20505
13 reactions and 10 genes.
The model file names no subsystems; reactions are grouped by the subsystem or pathway that their identifiers have in BiGG, VMH, KEGG or MetaCyc, so a group may be only a fragment of its pathway.

1. CDP-3,6-dideoxy-D-glucose 2-epimerase (rxn02975_c), EC 5.1.3.10
   CDPparatose <-> CDPtyvelose  (cytosol)
   Genes: 1291052_._5_._peg_._2424

2. N-Acetyl-D-glucosamine 1-phosphate 1,6-phosphomutase (rxn01505_c), EC 5.4.2.3
   N-Acetyl-D-glucosamine 6-phosphate <-> N-Acetyl-D-glucosamine1-phosphate  (cytosol)
   Genes: 1291052_._5_._peg_._1501

3. UTP:N-acetyl-alpha-D-glucosamine-1-phosphate uridylyltransferase (rxn00293_c), EC 2.7.7.23
   UTP + N-Acetyl-D-glucosamine1-phosphate <-> PPi + UDP-N-acetylglucosamine  (cytosol)
   Genes: 1291052_._5_._peg_._945 and 1291052_._5_._peg_._945

4. UDP-N-acetyl-D-glucosamine 2-epimerase (rxn00292_c), EC 3.2.1.183, 5.1.3.14
   H2O + UDP-N-acetylglucosamine -> UDP + N-Acetyl-D-mannosamine  (cytosol)
   Genes: 1291052_._5_._peg_._2424

5. UDP-N-acetyl-D-glucosamine 4-epimerase (rxn00295_c), EC 5.1.3.2, 5.1.3.7
   UDP-N-acetylglucosamine <-> UDP-N-acetyl-D-galactosamine  (cytosol)
   Genes: 1291052_._5_._peg_._1119

6. UDP-N-acetyl-D-glucosamine 2-epimerase (rxn00297_c), EC 5.1.3.14
   UDP-N-acetylglucosamine <-> UDP-N-acetyl-D-mannosamine  (cytosol)
   Genes: 1291052_._5_._peg_._2424

7. Phosphoenolpyruvate:UDP-N-acetyl-D-glucosamine 1-carboxyvinyl-transferase (rxn00461_c), EC 2.5.1.7
   UDP-N-acetylglucosamine + Phosphoenolpyruvate <-> Phosphate + UDP-N-acetylglucosamine enolpyruvate  (cytosol)
   Genes: 1291052_._5_._peg_._955

8. UDP-N-acetylmuramate:NADP+ oxidoreductase (rxn02285_c), EC 1.1.1.158, 1.3.1.98
   NADP + UDP-MurNAc <-> NADPH + H+ + UDP-N-acetylglucosamine enolpyruvate  (cytosol)
   Genes: 1291052_._5_._peg_._2209

9. N-Acetyl-D-glucosamine-6-phosphate amidohydrolase (rxn01484_c), EC 3.5.1.25
   H2O + N-Acetyl-D-glucosamine 6-phosphate <-> Acetate + D-Glucosamine phosphate  (cytosol)
   Genes: 1291052_._5_._peg_._582

10. D-glucosamine-6-phosphate aminohydrolase (ketol isomerizing) (rxn00552_c), EC 3.5.99.6
   H2O + D-Glucosamine phosphate -> NH3 + D-fructose-6-phosphate  (cytosol)
   Genes: 1291052_._5_._peg_._1468

11. D-Glucosamine 1-phosphate 1,6-phosphomutase (rxn01485_c), EC 5.4.2.10
   D-Glucosamine1-phosphate <-> D-Glucosamine phosphate  (cytosol)
   Genes: 1291052_._5_._peg_._2214

12. Acetyl-CoA:D-glucosamine-1-phosphate N-acetyltransferase (rxn03638_c), EC 2.3.1.157
   Acetyl-CoA + D-Glucosamine1-phosphate -> CoA + H+ + N-Acetyl-D-glucosamine1-phosphate  (cytosol)
   Genes: 1291052_._5_._peg_._945 and 1291052_._5_._peg_._945

13. ATP:D-galacturonate 1-phosphotransferase (rxn01455_c), EC 2.7.1.44
   ATP + D-Galacturonate <-> ADP + H+ + D-Galacturonate 1-phosphate  (cytosol)
   Genes: 1291052_._5_._peg_._74

Genes: 1291052_._5_._peg_._2424, 1291052_._5_._peg_._1119, 1291052_._5_._peg_._1501, 1291052_._5_._peg_._582, 1291052_._5_._peg_._1468, 1291052_._5_._peg_._2209, 1291052_._5_._peg_._955, 1291052_._5_._peg_._945, 1291052_._5_._peg_._74, 1291052_._5_._peg_._2214